Glycolysis/gluconeogenesis in Helicobacter pylori Puno120
Subsystem of AGORA2 Helicobacter pylori Puno120, a genome-scale metabolic model of Helicobacter pylori Puno120, version 2.01. It holds 20 reactions and 18 genes.
Reactions are grouped by the subsystem they have in other AGORA2 strains.

reaction | equation | compartment | EC | gene rule | PMID
ALCD2x: alcohol dehydrogenase (ethanol) | Ethanol + NAD+ ⇌ Acetaldehyde + H+ + NADH | cytoplasm | 1.1.1.1, 1.1.1.71 | HPPN120_RS05165 or HPPN120_RS05165 | -
ENO: Enolase | D-Glycerate 2-phosphate ⇌ H2O + Phosphoenolpyruvate | cytoplasm | 4.2.1.11 | 1055528.4.156_3.peg | -
FBA: Fructose-Bisphosphate Aldolase | D-Fructose 1,6-bisphosphate ⇌ Dihydroxyacetone phosphate + Glyceraldehyde 3-phosphate | cytoplasm | 4.1.2.13 | 1055528.4.177_5.peg | -
TPI: Triose-Phosphate Isomerase | Dihydroxyacetone phosphate ⇌ Glyceraldehyde 3-phosphate | cytoplasm | 5.3.1.1 | 1055528.4.196_45.peg | -
GAPD: Glyceraldehyde-3-Phosphate Dehydrogenase | Glyceraldehyde 3-phosphate + NAD+ + phosphate ⇌ 3-Phospho-D-glyceroyl phosphate + H+ + NADH | cytoplasm | 1.2.1.12, 1.2.1.59 | 1055528.4.1312_11.peg or 1055528.4.898_11.peg | -
DPGM: Diphosphoglyceromutase | 3-Phospho-D-glyceroyl phosphate ⇌ 2,3-bisphosphonato-D-glycerate(5-) + H+ | cytoplasm | 5.4.2.4 | HPPN120_RS06065 | -
PGK: Phosphoglycerate Kinase | 3-Phospho-D-glycerate + ATP ⇌ 3-Phospho-D-glyceroyl phosphate + ADP | cytoplasm | 2.7.2.3 | 1055528.4.1311_30.peg | -
FBP: Fructose-Bisphosphatase | D-Fructose 1,6-bisphosphate + H2O → D-Fructose 6-phosphate + phosphate | cytoplasm | 3.1.3.11 | 1055528.4.1540_8.peg | -
G6PI3: beta-D-Glucose 6-phosphate ketol-isomerase | beta-D-glucose 6-phosphate ⇌ D-Fructose 6-phosphate | cytoplasm | 5.3.1.9 | HPPN120_RS05485 or WP_000957569.1 | -
PGI: Glucose-6-Phosphate Isomerase | D-Glucose 6-phosphate ⇌ D-Fructose 6-phosphate | cytoplasm | 5.3.1.9 | 1055528.4.1127_27.peg | -
HEX1: Hexokinase (D-Glucose:ATP) | ATP + D-glucose → ADP + D-Glucose 6-phosphate + H+ | cytoplasm | 2.7.1.1, 2.7.1.2 | HPPN120_RS05160 or WP_001126867.1 | -
G6PI: alpha-D-Glucose 6-phosphate ketol-isomerase | D-Glucose 6-phosphate ⇌ beta-D-glucose 6-phosphate | cytoplasm | 5.3.1.9 | WP_000957569.1 or HPPN120_RS05485 | -
PGMT: Phosphoglucomutase | D-Glucose 1-phosphate ⇌ D-Glucose 6-phosphate | cytoplasm | 5.4.2.2, 5.4.2.5, 5.4.2.8 | HPPN120_RS06065 | -
HEXb: ATPD-glucose 6-phosphotransferase | ATP + beta D-glucose → ADP + beta-D-glucose 6-phosphate + H+ | cytoplasm | 2.7.1.1 | WP_001126867.1 or HPPN120_RS05160 | -
PFK_2: Phosphofructokinase | ATP + D-Tagatose 6-phosphate → ADP + H+ + D-Tagatose 1,6-biphosphate | cytoplasm | 2.7.1.11 | WP_000542974.1 | -
PGM: Phosphoglycerate Mutase | D-Glycerate 2-phosphate ⇌ 3-Phospho-D-glycerate | cytoplasm | 5.4.2.1, 5.4.2.11, 5.4.2.12 | 1055528.4.955_34.peg | -
PPS: phosphoenolpyruvate synthase | ATP + H2O + Pyruvate → AMP + 2 H+ + Phosphoenolpyruvate + phosphate | cytoplasm | 2.7.9.2 | WP_001269097.1 or HPPN120_RS00600 | -
PDHa: pyruvate dehydrogenase (lipoamide) | H+ + lipoamide + Pyruvate → S-Acetyldihydrolipoamide + CO2 | cytoplasm | 1.2.4.1 | - | -
PDHbr: pyruvate dehydrogenase (dihydrolipoamide) reversible | S-Acetyldihydrolipoamide + CoA ⇌ Acetyl-CoA + dihydrolipoamide | cytoplasm | 2.3.1.12 | - | -
PDHc: pyruvate dehydrogenase (dihydrolipoamide dehydrogenase) | dihydrolipoamide + NAD+ → H+ + lipoamide + NADH | cytoplasm | 1.8.1.4 | - | -